Lysine biosynthesis in [Ruminococcus] sp. CAG:17 / Blautia sp. 2789STDY5608880 (metagenomic species pangenome msp_0065)
Subsystem of Gut microbiome atlas model msp_0065, a genome-scale metabolic model of [Ruminococcus] sp. CAG:17 / Blautia sp. 2789STDY5608880 (metagenomic species pangenome msp_0065). It holds 17 reactions.
The model file names no subsystems; reactions are grouped by the subsystem or pathway that their identifiers have in BiGG, VMH, KEGG or MetaCyc, so a group may be only a fragment of its pathway.

- 2-Oxoglutarate + L-2-Aminoadipate <-> L-Glutamate + 2-Oxoadipate in the cytosol. L-2-Aminoadipate:2-oxoglutarate aminotransferase (EC 2.6.1.39), no gene assigned.
- 2-Oxoglutarate + N-acetyl-LL-2,6-diaminopimelate <-> L-Glutamate + L-2-Acetamido-6-oxopimelate in the cytosol. Acetyl-L,L-diaminopimelate aminotransferase (EC 2.6.1.-), no gene assigned.
- 2-Oxoglutarate + N-Succinyl-L-2,6-diaminopimelate <-> L-Glutamate + N-Succinyl-L-2-amino-6-oxopimelate in the cytosol. N-Succinyl-L-2,6-diaminoheptanedioate:2-ocoglytarate (EC 2.6.1.17), no gene assigned.
- H2O + Acetyl-CoA + tetrahydrodipicolinate <-> CoA + L-2-Acetamido-6-oxopimelate in the cytosol. Acetyl-CoA:L-2,3,4,5-tetrahydrodipicolinate N2-acetyltransferase (EC 2.3.1.89), no gene assigned.
- H2O + N-acetyl-LL-2,6-diaminopimelate -> Acetate + LL-2,6-Diaminopimelate in the cytosol. N6-Acetyl-LL-2,6-diaminoheptanedioate amidohydrolase (EC 3.5.1.47), no gene assigned.
- H2O + N-Succinyl-L-2,6-diaminopimelate <-> Succinate + LL-2,6-Diaminopimelate in the cytosol. N-Succinyl-LL-2,6-diaminoheptanedioate amidohydrolase (EC 3.5.1.18), no gene assigned.
- LL-2,6-Diaminopimelate <-> meso-2,6-Diaminopimelate in the cytosol. LL-2,6-Diaminoheptanedioate 2-epimerase (EC 5.1.1.7), no gene assigned.
- H+ + meso-2,6-Diaminopimelate -> CO2 + L-Lysine in the cytosol. meso-2,6-Diaminoheptanedioate carboxy-lyase (EC 4.1.1.20), no gene assigned.
- NADH + 2-Oxoglutarate + L-Lysine + H+ -> H2O + NAD + Saccharopine in the cytosol. N6-(L-1,3-Dicarboxypropyl)-L-lysine:NAD+ oxidoreductase (EC 1.5.1.7), no gene assigned.
- H2O + NADP + meso-2,6-Diaminopimelate <-> NADPH + NH3 + H+ + L-2-Amino-6-oxopimelate in the cytosol. meso-2,6-diaminoheptanedioate:NADP+ oxidoreductase (deaminating) (EC 1.4.1.16), no gene assigned.
- ATP + meso-2,6-Diaminopimelate + UDP-N-acetylmuramoyl-L-alanyl-D-glutamate -> ADP + Phosphate + H+ + UDP-N-acetylmuramoyl-L-alanyl-D-gamma-glutamyl-meso-2-6-diaminopimelate in the cytosol. UDP-N-acetylmuramoyl-L-alanyl-D-glutamate:meso-2,6- (EC 6.3.2.13), no gene assigned.
- ATP + Ala-Ala + UDP-N-acetylmuramoyl-L-alanyl-D-gamma-glutamyl-meso-2-6-diaminopimelate -> ADP + Phosphate + H+ + UDP-N-acetylmuramoyl-L-alanyl-D-glutamyl-6-carboxy-L-lysyl-D-alanyl- D-alanine in the cytosol. UDP-N-acetylmuramoyl-L-alanyl-D-glutamyl-meso-2,6- (EC 6.3.2.10, 6.3.2.15), no gene assigned.
- 2-Oxoglutarate + LL-2,6-Diaminopimelate -> H2O + L-Glutamate + H+ + tetrahydrodipicolinate in the cytosol. LL-2,6-diaminoheptanedioate:2-oxoglutarate aminotransferase (EC 2.6.1.83), no gene assigned.
- NAD + tetrahydrodipicolinate <-> NADH + H+ + Dihydrodipicolinate in the cytosol. 2,3,4,5-Tetrahydrodipicolinate:NAD+ oxidoreductase (EC 1.3.1.26), no gene assigned.
- NADP + tetrahydrodipicolinate <-> NADPH + H+ + Dihydrodipicolinate in the cytosol. 2,3,4,5-Tetrahydrodipicolinate:NADP+ oxidoreductase (EC 1.3.1.26), no gene assigned.
- Homocitrate <-> H2O + cis-Homoaconitate in the cytosol. 2-Hydroxybutane-1,2,4-tricarboxylate hydro-lyase (EC 4.2.1.36, 4.2.1.79), no gene assigned.
- Homoisocitrate <-> H2O + cis-Homoaconitate in the cytosol. Homoisocitrate hydro-lyase (EC 4.2.1.36), no gene assigned.